Redox Metabolism in Acidaminococcus fermentans DSM 20731
Subsystem of Acidaminococcus fermentans DSM 20731 (complicatedZ/CGP), a genome-scale metabolic model of Acidaminococcus fermentans DSM 20731. It holds 3 reactions and 7 genes.
The model file names no subsystems; reactions are grouped by the subsystem or pathway that their identifiers have in BiGG, VMH, KEGG or MetaCyc, so a group may be only a fragment of its pathway.

reaction | equation | compartment | EC | gene rule | PMID
Peroxidase (Multiple Substrates) | Hydrogen peroxide + methanol => formaldehyde + 2 H2O | cytosol | 1.11.1.21, 1.11.1.6, 1.11.1.7 | HMPREF0015_RS03145 or WP_004639537.1 or WP_004639233.1 or HMPREF0015_RS03145 or WP_004640715.1 or WP_042874121.1 | -
aldehyde dehydrogenase (formaldehyde, NAD) | formaldehyde + H2O + NAD+ => Formate + 2 H+ + NADH | cytosol | 1.2.1.46 | - | -
cytochrome oxidase bd (menaquinol-8: 2 protons) | 2 H+ [cytosol] + Menaquinol 8 [cytosol] + 0.5 O2 [cytosol] => H2O [cytosol] + 2 H+ [extracellular space] + Menaquinone 8 [cytosol] | several | 1.10.3.12 | g.210980.CDS.1822 or g.210980.CDS.1491 | -

Genes: HMPREF0015_RS03145, WP_004639537.1, WP_004639233.1, WP_004640715.1, WP_042874121.1, g.210980.CDS.1822, g.210980.CDS.1491